Xenobiotic tolerance in an organism or community that the file does not name
Subsystem of P3_C5 (Mvgnu/glyclact), a genome-scale metabolic model of an organism or community that the file does not name. It holds 10 reactions and 3 genes.
The model file names no subsystems; reactions are grouped by the subsystem or pathway that their identifiers have in BiGG, VMH, KEGG or MetaCyc, so a group may be only a fragment of its pathway.

1. TNT nitroreductase 4 Hydroxylamino 2 6 dinitrotoluene
   H+ + 2 NADPH + 2 4 6 Trinitrotoluene → 4 Hydroxylamino 2 6 dinitrotoluene + H2O + 2 NADP+  (cytosol)
   Genes: BDJHCADA_00474 or BDJHCADA_00614 or BDJHCADA_00762

2. 2 4 6 dinitrotoluene meisenheimer dihydrideTNT derived hydroxylamines condensation
   4 Hydroxylamino 2 6 dinitrotoluene + 2 4 6 trinitrotoluene Meisenheimer dihydride complex → N N bis 3 5 dinitrotolyl amine + H2O + Nitrite  (cytosol)
   Genes: none (spontaneous)

3. N N bis 3 5 dinitrotolyl  amine extrusion pump
   N N bis 3 5 dinitrotolyl amine [cytosol] + H+ [periplasm] → N N bis 3 5 dinitrotolyl amine [extracellular space] + H+ [cytosol]

4. TNT nitroreductase 4 Hydroxylamino 2 6 dinitrotoluene
   H+ + 2 NADH + 2 4 6 Trinitrotoluene → 4 Hydroxylamino 2 6 dinitrotoluene + H2O + 2 NAD+  (cytosol)
   Genes: BDJHCADA_00762

5. TNT nitroreductase 2 Hydroxylamino 4 6 dinitrotoluene
   H+ + 2 NADPH + 2 4 6 Trinitrotoluene → 2 Hydroxylamino 4 6 dinitrotoluene + H2O + 2 NADP+  (cytosol)
   Genes: BDJHCADA_00474 or BDJHCADA_00614 or BDJHCADA_00762

6. 2 4 6 dinitrotoluene meisenheimer dihydrideTNT derived hydroxylamines condensation
   2 Hydroxylamino 4 6 dinitrotoluene + 2 4 6 trinitrotoluene Meisenheimer dihydride complex → N 2 methyl 3 5 dinitrophenyl 4 methyl 3 5 dinitroaniline + H2O + Nitrite  (cytosol)
   Genes: none (spontaneous)

7. N  2 methyl 3 5 dinitrophenyl  4 methyl 3 5 dinitroaniline extrusion pump
   N 2 methyl 3 5 dinitrophenyl 4 methyl 3 5 dinitroaniline [cytosol] + H+ [periplasm] → N 2 methyl 3 5 dinitrophenyl 4 methyl 3 5 dinitroaniline [extracellular space] + H+ [cytosol]

8. TNT nitroreductase 2 Hydroxylamino 4 6 dinitrotoluene
   H+ + 2 NADH + 2 4 6 Trinitrotoluene → 2 Hydroxylamino 4 6 dinitrotoluene + H2O + 2 NAD+  (cytosol)
   Genes: BDJHCADA_00762

9. TNT nitroreductase Meisenheimer monohydride complex forming
   H+ + NADPH + 2 2 4 6 Trinitrotoluene → NADP+ + 2 2 4 6 Trinitrotoluene Meisenheimer monohydride complex  (cytosol)
   Genes: BDJHCADA_00474

10. TNT nitroreductase Meisenheimer dihydride complex forming
   H+ + NADPH + 2 2 4 6 Trinitrotoluene Meisenheimer monohydride complex → NADP+ + 2 2 4 6 trinitrotoluene Meisenheimer dihydride complex  (cytosol)
   Genes: BDJHCADA_00474

Genes: BDJHCADA_00474, BDJHCADA_00614, BDJHCADA_00762